# Cardiolipin Biosynthesis CL(14:0/18:4(6Z,9Z,12Z,15Z)/22:6(4Z,7Z,10Z,13Z,16Z,19Z)/14:0) (SMP0275862, PW277658)

Organism: Mus musculus
Category: Metabolite Pathway / Metabolic
Propagated by homology from PW203158

## Summary
Cardiolipin (CL) is an important component of the inner mitochondrial membrane where it constitutes about 20% of the total lipid composition. It is essential for the optimal function of numerous enzymes that are involved in mitochondrial energy metabolism (Wikipedia). Cardiolipin biosynthesis occurs mainly in the mitochondria, but there also exists an alternative synthesis route for CDP-diacylglycerol that takes place in the endoplasmic reticulum. This second route may supplement this pathway. All membrane-localized enzymes are coloured dark green in the image. First, dihydroxyacetone phosphate (or glycerone phosphate) from glycolysis is used by the cytosolic enzyme glycerol-3-phosphate dehydrogenase [NAD(+)] to synthesize sn-glycerol 3-phosphate. Second, the mitochondrial outer membrane enzyme glycerol-3-phosphate acyltransferase esterifies an acyl-group to the sn-1 position of sn-glycerol 3-phosphate to form 1-acyl-sn-glycerol 3-phosphate (lysophosphatidic acid or LPA). Third, the enzyme 1-acyl-sn-glycerol-3-phosphate acyltransferase converts LPA into phosphatidic acid (PA or 1,2-diacyl-sn-glycerol 3-phosphate) by esterifying an acyl-group to the sn-2 position of the glycerol backbone. PA is then transferred to the inner mitochondrial membrane to continue cardiolipin synthesis. Fourth, magnesium-dependent phosphatidate cytidylyltransferase catalyzes the conversion of PA into CDP-diacylglycerol. Fifth, CDP-diacylglycerol--glycerol-3-phosphate 3-phosphatidyltransferase synthesizes phosphatidylglycerophosphate (PGP). Sixth, phosphatidylglycerophosphatase and protein-tyrosine phosphatase dephosphorylates PGP to form phosphatidylglycerol (PG). Last, cardiolipin synthase catalyzes the synthesis of cardiolipin by transferring a phosphatidyl group from a second CDP-diacylglycerol to PG. It requires a divalent metal cation cofactor.

## Proteins
Glycerol-3-phosphate dehydrogenase [NAD(+)], cytoplasmic (Gpd1, P13707); Glycerol-3-phosphate dehydrogenase [NAD(+)], cytoplasmic (Gpd1, Q5DTS5); 1-Acyl-sn-glycerol-3-phosphate acyltransferase epsilon (Agpat5, Q9D1E8); 1-acyl-sn-glycerol-3-phosphate acyltransferase epsilon (Agpat5, Q8CGN6); Phosphatidate cytidylyltransferase 2 (Cds2, Q99L43); Phosphatidate cytidylyltransferase 2 (Cds2, Q6NSU1); CDP-diacylglycerol--glycerol-3-phosphate 3-phosphatidyltransferase, mitochondrial (Pgs1, Q8BHF7); CDP-diacylglycerol--glycerol-3-phosphate 3-phosphatidyltransferase, mitochondrial (Pgs1, Q8R4R7); Phosphatidylglycerophosphatase and protein-tyrosine phosphatase 1 (Ptpmt1, Q66GT5); Phosphatidylglycerophosphatase and protein-tyrosine phosphatase 1 (Ptpmt1, Q9D622); Glycerol-3-phosphate acyltransferase; Cardiolipin synthase

## Genes in the diagram
Gpam, Crls1

## Metabolites
Coenzyme A; Cytidine monophosphate; Cytidine triphosphate; Dihydroxyacetone phosphate; Glycerol 3-phosphate; Hydrogen Ion; LysoPA(14:0/0:0); NAD; NADH; PA(14:0/18:4(6Z,9Z,12Z,15Z)); PG(16:0/16:0); Phosphate; Pyrophosphate; Stearidonoyl-CoA; Tetradecanoyl-CoA ; Water

## Reactions among these elements
1. Dihydroxyacetone phosphate + NADH => Glycerol 3-phosphate + NAD; catalysed by Glycerol-3-phosphate dehydrogenase [NAD(+)], cytoplasmic (Gpd1)
2. Tetradecanoyl-CoA  + Glycerol 3-phosphate => Coenzyme A + LysoPA(14:0/0:0); catalysed by Glycerol-3-phosphate acyltransferase (Gpam), glycerol-3-phosphate acyltransferase
3. LysoPA(14:0/0:0) + Stearidonoyl-CoA => Coenzyme A + PA(14:0/18:4(6Z,9Z,12Z,15Z)); catalysed by 1-Acyl-sn-glycerol-3-phosphate acyltransferase epsilon

## References
PMID 3027100, PMID 3755721, PMID 3015943, PMID 1721057, PMID 16682971, PMID 16141072